iLB1027_lipid (pwendering/respiration_modelling): genome-scale metabolic model of an organism or community that the file does not name
File iLB1027_lipid.mat in the GitHub repository pwendering/respiration_modelling.
Metabolic network reconstruction of Phaeodactylum tricornutum

The model has 4456 reactions, 2172 metabolites and 1027 genes. Metabolites by compartment: cytoplasm 1130, mitochondrion 443, chloroplast 428, peroxisome 132, extracellular space 30, thylakoid Lumen 9.

Subsystems (reactions, genes):
- Triacylglycerol biosynthesis: 1121, 6
- Phosphoglycerolipid metabolism: 628, 32
- Fatty acid biosynthesis: 439, 26
- Galactoglycerolipid metabolism: 298, 17
- Triacylglycerol degradation: 171, 12
- Fatty acid degradation, peroxisome: 170, 13
- Fatty acid biosynthesis: Long chain omega-3 synthesis: 132, 17
- Fatty acid degradation, mitochondria: 126, 17
- Inositol phosphate metabolism: 102, 14
- Transport, mitochondria: 100, 23
- Transport, chloroplast: 96, 27
- Nucleotide metabolism: Purine metabolism: 76, 52
- Nucleotide metabolism: Pyrimidine metabolism: 51, 29
- Amino acid metabolism: Aminoacyl-tRNA biosynthesis: 39, 43
- Fatty acid biosynthesis, mitochondria: 37, 8
- Transport, fatty acids: 32, 1
- Biosynthesis of steroids: Ubiquinone/Terpenoid-quinone biosynthesis: 31, 24
- Modeling: Exchange reaction: 30, 0
- Amino acid metabolism: Cysteine and Methionine metabolism: 28, 24
- N-Glycan biosynthesis: 28, 22
- Amino acid metabolism: Alanine, Aspartate and Glutamate metabolism: 27, 24
- Glycolysis/Gluconeogenesis/Entner-Doudoroff pathway: 27, 40
- Cofactor biosynthesis: Folate biosynthesis: 27, 21
- Amino acid metabolism: Proline and Arginine metabolism: 26, 28
- Transport, cytosol: 26, 2
- Porphyrin and chlorophyll metabolism: 25, 32
- Transport, extracellular: 24, 25
- Amino acid metabolism: Glycine, Serine and Threonine metabolism: 23, 30
- Amino acid metabolism: Valine, Leucine and Isoleucine biosynthesis: 23, 15
- Biosynthesis of steroids: Terpenoid backbone synthesis: 23, 18
- Carotenoid biosynthesis: 22, 18
- Amino acid metabolism: Phenylalanine, Tyrosine, Tryptophan biosynthesis: 21, 20
- Transport, peroxisome: 20, 4
- Amino acid metabolism: Valine, Leucine and Isoleucine degradation: 19, 20
- Pyruvate metabolism: 16, 18
- Cofactor biosynthesis: Thiamine (B1): 16, 12
- Oxidative phosphorylation: 13, 53
- Cofactor biosynthesis: Vitamin B6: 13, 10
- Pentose phosphate pathway: 13, 12
- Sphingolipid metabolism: 13, 12
- Biosynthesis of steroids: Steroid synthesis: 13, 13
- Modeling: Demand: 13, 0
- Cofactor biosynthesis: Riboflavin biosynthesis: 13, 11
- Glyoxylate cycle; TCA cycle; Dicarboxylate metabolism: 12, 14
- Cofactor biosynthesis: Nicotinate and Nicotinamide metabolism: 11, 11
- TCA cycle: 11, 12
- Metabolism of other amino acids: Selenoamino acid metabolism: 11, 11
- Ascorbate metabolism: 11, 13
- Calvin-Benson cycle: 10, 13
- Cofactor biosynthesis: Pantothenate and CoA biosynthesis: 10, 11
- Amino acid metabolism: Histidine metabolism: 10, 7
- Reactions with no subsystem: 10, 60
- Cofactor biosynthesis: Biotin biosynthesis: 10, 8
- Nucleotide sugar metabolism: 10, 9
- Metabolism of other amino acids: Glutathione metabolism: 9, 5
- Sulfolipid metabolism: 8, 2
- Cardiolipin biosynthesis: 8, 9
- Transport, triacylglycerol: 8, 0
- Modeling: Biomass: 8, 0
- Carbon fixation: 7, 17
- Nitrogen metabolism: 7, 8
- Fructose and mannose metabolism: 7, 6
- Sulfur metabolism: 7, 6
- Cofactor biosynthesis: Regeneration: 7, 8
- Amino acid metabolism: Lysine degradation: 7, 8
- Aldehyde degradation: 7, 4
- Urea cycle: 6, 6
- Amino acid metabolism: Lysine biosynthesis: 5, 5
- Amino acid metabolism: Tyrosine metabolism: 5, 5
- Cofactor biosynthesis: Carnitine biosynthesis: 5, 4
- Amino sugar metabolism: 4, 4
- Amino acid metabolism: Asparagine metabolism: 3, 5
- Butanoate metabolism: 3, 4
- Pentose interconversions: 3, 3
- Modeling: ATP maintenance: 3, 0
- Betaine lipid biosynthesis: 3, 1
- Starch and sucrose metabolism: 2, 3
- Amino acid metabolism: Homoserine biosynthesis: 2, 3
- Cofactor biosynthesis: Lipoate biosynthesis: 2, 6
- Transport, thylakoid: 2, 0
- Phylloquinone biosynthesis: 2, 2
- Sulfolipid biosynthesis: 2, 1
- Amino acid metabolism: Phenylalanine metabolism: 1, 1
- Galactose metabolism: 1, 1
- Amino acid metabolism: Tryptophan metabolism: 1, 1
- Amino acid metabolism: Homocysteine biosynthesis: 1, 1
- Metabolism of other amino acids: beta-Alanine metabolism: 1, 1
- Plastoquinol biosynthesis: 1, 1
- Modeling: Sink: 1, 0

Biomass reaction Biomass component: Membrane lipids: 0.00225867 Phosphatidylcholine(14:0/14:0) [cytoplasm] + 0.0209475 Phosphatidylcholine(18:1(9Z)/18:1(9Z)) [cytoplasm] + 0.0301369 Phosphatidylcholine(20:5(5Z,8Z,11Z,14Z,17Z)/20:5(5Z,8Z,11Z,14Z,17Z)) [cytoplasm] + 0.033516 Phosphatidylcholine(22:6(4Z,7Z,10Z,13Z,16Z,19Z)/22:6(4Z,7Z,10Z,13Z,16Z,19Z)) [cytoplasm] + 0.0209475 Phosphatidylcholine(18:2(9Z,12Z)/18:2(9Z,12Z)) [cytoplasm] + 0.0135288 Phosphatidylethanolamine(16:1(9Z)/16:1(9Z)) [cytoplasm] + 0.0164595 Phosphatidylethanolamine(20:5(5Z,8Z,11Z,14Z,17Z)/20:5(5Z,8Z,11Z,14Z,17Z)) [cytoplasm] + 0.0368039 phosphatidylinositol(16:1(9Z)/16:0) [cytoplasm] + 0.233769 1,2-Diacyl-3-O-galactosyl-sn-glycerol(16:1(9Z)/16:1(9Z)) [chloroplast] + 0.165856 1,2-Diacyl-3-O-galactosyl-sn-glycerol(14:0/16:3(6Z,9Z,12Z)) [chloroplast] + 0.0949621 1,2-Diacyl-3-O-galactosyl-sn-glycerol(20:5(5Z,8Z,11Z,14Z,17Z)/16:4(6Z,9Z,12Z,15Z)) [chloroplast] + 0.0749708 Digalactosyl-diacylglycerol(16:1(9Z)/16:1(9Z)) [chloroplast] + 0.0655852 Sulfoquinovosyl diacylglycerol(16:1(9Z)/16:1(9Z)) [chloroplast] + 0.0749708 Phosphatidylglycerol(16:0/16:1(3E)) [chloroplast] + 0.0436194 1,2-Diacyl-sn-glycerol(16:1(9Z)/16:3(6Z,9Z,12Z)) [chloroplast] + 0.134885 Sulfoquinovosyl diacylglycerol(16:0/16:0) [chloroplast] + 0.0530671 Sulfoquinovosyl diacylglycerol(16:1(9Z)/24:0) [cytoplasm] + 0.012268 2-O-acyl-sulfoquinovosyl diacylglycerol(20:5(5Z,8Z,11Z,14Z,17Z)/16:0/2-O-20:5(5Z,8Z,11Z,14Z,17Z)) [chloroplast] + 0.108927 Phosphatidylcholine (20:5(5Z,8Z,11Z,14Z,17Z)/16:2(9Z,12Z)) [cytoplasm] + 0.0627029 Diacylglyceryl-N,N,N-trimethyl-beta-alanine (20:5(5Z,8Z,11Z,14Z,17Z)/20:5(5Z,8Z,11Z,14Z,17Z)) [cytoplasm] => Biomass: membrane lipids [cytoplasm]

Biomass reaction Biomass component: Carbohydrates: 1.8039 UDP-glucose + 0.3533 UDP-glucuronate + 0.9697 UDP-alpha-D-galactose + 1.548 GDP-mannose + 0.2729 GDP-L-fucose + 0.5039 UDP-D-xylose + 0.4968 UDP-beta-L-rhamnose + 0.2126 UDP-L-arabinose + 0.1256 GDP-mannose-2-sulfate => 6.2866 H+ + 4.3401 UDP + 1.9465 GDP + biomass: carbohydrates